1407462.3 (emmamglass/Bacterial_Pathogens_GENRE_Database): Nitrogen metabolism
Organism: Helicobacter pylori BM012A
7 reactions and 10 genes.
The model file names no subsystems; reactions are grouped by the subsystem or pathway that their identifiers have in BiGG, VMH, KEGG or MetaCyc, so a group may be only a fragment of its pathway.
Gene identifiers with a prefix, such as heb:U063_0110, appear to be sequence matches in KEGG and can belong to other species.

reaction | equation | compartment | EC | gene rule | PMID
rxn01016_c: ATP:carbamate phosphotransferase | Carbamate + ATP ⇌ ADP + Carbamoylphosphate | cytosol | 2.7.2.2 | heb:U063_0110 or heb:U063_0757 or haxi:HAALTHF_04080n | -
rxn14250_c: ethylnitronate:oxygen 2-oxidoreductase (nitrite-forming) | Ethylnitronate + FMNH2 + O2 + H+ ⇌ Nitrite + H2O + FMN + Acetaldehyde | cytosol | 1.13.12.16 | hpyd:HPOKI128_03690 | -
rxn14028_c: ammonium-hydroxide:NADP+ oxidoreductase | 3 NADH + 4 H+ + Nitrite → NH4OH + H2O + 3 NAD | cytosol | 1.7.1.4 | pca:Pcar_2879 | -
rxn14358_c: nitrite:acceptor oxidoreductase | H2O + Nitrite + A ⇌ Nitrate + AH2 | cytosol | 1.7.99.4 | sun:SUN_0302 | -
rxn05801_c: Nitrous-Oxide:Ferricytochrome-C Oxidoreductase | 2 NO + AH2 ⇌ Nitrous oxide + H2O + A | cytosol | 1.7.2.5 | snl:BJD96_07250 or nic:DSQ20_08840 | -
rxn05893_c: Ammonia:ferredoxin oxidoreductase | 2 H2O + NH3 + 6 Oxidizedferredoxin ⇌ 7 H+ + Nitrite + 6 Reducedferredoxin | cytosol | 1.7.7.1 | - | -
rxn06874_c: reduced ferredoxin:dinitrogen oxidoreductase (ATP-hydrolysing) | N2 + 16 H2O + 16 ATP + 8 Reducedferredoxin ⇌ H2 + 16 ADP + 16 Phosphate + 2 NH3 + 6 H+ + 8 Oxidizedferredoxin | cytosol | 1.18.6.1 | mvu:Metvu_0884 or cfm:BJL90_12460 | -